Biosynthesis of siderophore group nonribosomal peptides - Bacillus thuringiensis Al Hakam
KEGG pathway btl01053
Organism: Bacillus thuringiensis Al Hakam (Prokaryotes > Bacteria > Bacilli > Bacillus)
The steps and any description are KEGG's general ones. This genome's genes are matched to them by orthology.
Class: Metabolism > Metabolism of terpenoids and polyketides

Reactions
- Chorismate <=> Isochorismate (R01717, EC 5.4.4.2). Catalysed by isochorismate synthase: entC (BALH_2108); menaquinone-specific isochorismate synthase: menF (BALH_4422).
- Isochorismate => (2S,3S)-2,3-Dihydro-2,3-dihydroxybenzoate. Isochorismate + H2O <=> (2S,3S)-2,3-Dihydro-2,3-dihydroxybenzoate + Pyruvate (R03037, EC 3.3.2.1). Catalysed by bifunctional isochorismate lyase / aryl carrier protein: BALH_2110.
- (2S,3S)-2,3-Dihydro-2,3-dihydroxybenzoate => 2,3-Dihydroxybenzoate. (2S,3S)-2,3-Dihydro-2,3-dihydroxybenzoate + NAD+ <=> 2,3-Dihydroxybenzoate + NADH + H+ (R01505, EC 1.3.1.28). Catalysed by 2,3-dihydro-2,3-dihydroxybenzoate dehydrogenase: BALH_2107.
- 2,3-Dihydroxybenzoate => Enterochelin. 6 ATP + 3 2,3-Dihydroxybenzoate + 3 L-Serine <=> Enterochelin + 6 AMP + 6 Diphosphate (R07644, EC 6.3.2.14). Catalysed by bifunctional isochorismate lyase / aryl carrier protein: BALH_2110; 2,3-dihydroxybenzoate---[aryl-carrier protein] ligase: entE (BALH_2109).

Other genes on the map
- entF (BALH_2111): nonribosomal peptide synthetase [K04780; EC 6.2.1.66]
